SRR9206394.asm1 (Gibbons-Lab/2021_microbiome_course_data): Starch and sucrose metabolism
Organism: an organism or community that the file does not name
4 reactions and 6 genes.
The model file names no subsystems; reactions are grouped by the subsystem or pathway that their identifiers have in BiGG, VMH, KEGG or MetaCyc, so a group may be only a fragment of its pathway.

1. Beta-glucosidase (BGLA), EC 3.2.1.21, 3.2.1.74
   Cellobiose + H2O <=> 2 D-Glucose  (cytosol)
   Genes: k141_85_367 or k141_9_15

2. Beta-glucoside kinase (BGLK)
   ATP + Cellobiose + H2O => ADP + D-Glucose 6-phosphate + D-Glucose + H+  (cytosol)
   Genes: k141_99_228

3. Alpha glucosidase (MALT), EC 3.2.1.20
   H2O + Maltose => 2 D-Glucose  (cytosol)
   Genes: k141_44_5 or k141_64_50

4. Maltose phosphorylase (MPL), EC 2.4.1.8
   Maltose + Phosphate => Beta D Glucose 1 phosphate + D-Glucose  (cytosol)
   Genes: k141_44_19

Genes: k141_85_367, k141_9_15, k141_99_228, k141_44_5, k141_64_50, k141_44_19